iLB1025_tmp (combogenomics/SyntheticMicrobialLoop): Porphyrin and chlorophyll metabolism
Organism: an organism or community that the file does not name
18 reactions and 22 genes.
The model file names no subsystems; reactions are grouped by the subsystem or pathway that their identifiers have in BiGG, VMH, KEGG or MetaCyc, so a group may be only a fragment of its pathway.

1. ferrochelatase, EC 4.99.1.1
   Fe2+ + Protoporphyrin → 2 H+ + Heme  (chloroplast)
   Genes: 309939

2. glutamate-1-semialdehyde aminotransferase, EC 5.4.3.8
   5-Amino-4-oxopentanoate ⇌ L-Glutamate 1-semialdehyde  (chloroplast)
   Genes: 304204

3. Mg-protoporphyrin IX magnesium-lyase, EC 6.6.1.1
   ATP + H2O + Magnesium cation + Protoporphyrin → ADP + 3 H+ + Magnesium protoporphyrin + Phosphate  (chloroplast)
   Genes: 300180 and 303288 and 307427

4. S-adenosyl-L-methionine:Mg-protoporphyrin IX methyltransferase
   S-Adenosyl-L-homocysteine + Magnesium protoporphyrin monomethyl ester ⇌ S-Adenosyl-L-methionine + Magnesium protoporphyrin  (chloroplast)
   Genes: 309764

5. porphobilinogen deaminase, EC 2.5.1.61, 4.3.1.8
   Hydroxymethylbilane + 4 NH4+ ⇌ H2O + 4 Porphobilinogen  (chloroplast)
   Genes: 307872

6. porphobilinogen synthase, EC 4.2.1.24
   2 5-Amino-4-oxopentanoate → 2 H2O + H+ + Porphobilinogen  (chloroplast)
   Genes: 307533

7. heme a synthase (mitochondria)
   H2O + Heme O + 2 NADP+ → 2 H+ + Heme A + 2 NADPH  (mitochondrion)
   Genes: 306407

8. Ferrocytochrome oxygenase, EC 1.14.99.3
   3 FADH2, reduced + 2 H+ + 3 Oxygen + Heme → Biliverdin + Carbon monoxide + 3 FAD, oxidized + Fe2+ + 3 H2O  (cytoplasm)
   Genes: (301839 and 302878) or (304048 and 302878) or (311428 and 302878)

9. 15,16-dihydrobiliverdin:ferredoxin oxidoreductase
   Biliverdin + 2 Ferredoxin (reduced) [2Fe-2S] + 2 H+ → 15,16-Dihydrobiliverdin + 2 Ferredoxin (oxidized) [2Fe-2S]  (chloroplast)
   Genes: 303606 or 309738

10. Phycoerythrobilin:ferredoxin oxidoreductase
   15,16-Dihydrobiliverdin + 2 Ferredoxin (reduced) [2Fe-2S] + 2 H+ → 2 Ferredoxin (oxidized) [2Fe-2S] + (3Z)-Phycoerythrobilin  (chloroplast)
   Genes: 305916

11. Magnesium-protoporphyrin-IX 13-monomethyl ester,NADPH:oxygen oxidoreductase
   3 H+ + Magnesium protoporphyrin monomethyl ester + 3 NADPH + 3 Oxygen → Divinylprotochlorophyllide + 5 H2O + 3 NADP+  (chloroplast)

12. Divinylprotochlorophyllide vinyl-reductase
   Divinylprotochlorophyllide + H+ + NADPH ⇌ NADP+ + Protochlorophyllide a  (chloroplast)
   Genes: 303130

13. Protochlorophyllide oxidoreductase (light-dependent)
   H+ + NADPH + Protochlorophyllide a + Photon → chlorophyllide_a + NADP+  (chloroplast)
   Genes: 311924 or 308910 or 306282 or 311738

14. divinyl chlorophyllide vinyl-reductase, EC 1.3.1.75
   chlorophyllide_a + NADP+ ⇌ Divinyl chlorophyllide a + H+ + NADPH  (chloroplast)
   Genes: 303130

15. Chlorophyll A synthase
   chlorophyllide_a + Phytyl diphosphate → Chlorophyll a + Diphosphate  (chloroplast)
   Genes: 301961

16. Chlorophyll C1 synthase
   NADP+ + Protochlorophyllide a + Photon → Chlorophyll c1 + H+ + NADPH  (chloroplast)

17. Divinylprotochlorophyllide oxidoreductase (light-dependent)
   Divinylprotochlorophyllide + H+ + NADPH + Photon → Divinyl chlorophyllide a + NADP+  (chloroplast)
   Genes: 311924 or 308910 or 306282 or 311738

18. Chlorophyll C2 synthase
   Divinylprotochlorophyllide + NADP+ + Photon → Chlorophyll c2 + H+ + NADPH  (chloroplast)

Genes: 303130, 311924, 308910, 306282, 311738, 309939, 304204, 300180, 303288, 307427, 309764, 307872, 307533, 306407, 301839, 302878, 304048, 311428, 301961, 303606, 309738, 305916